Cardiolipin Biosynthesis CL(16:0/16:0/18:1(11Z)/18:1(11Z)) (SMP0068437, PW069450)

Organism: Mus musculus
Category: Metabolic

Reactions and transport
1. NADH + Dihydroxyacetone phosphate + Hydrogen Ion => NAD + Glycerol 3-phosphate; enzyme: Glycerol-3-phosphate dehydrogenase [NAD(+)], cytoplasmic (Gpd1)
2. Palmityl-CoA + Glycerol 3-phosphate => Coenzyme A + LPA(16:0/0:0); enzyme: Glycerol-3-phosphate acyltransferase 1, mitochondrial (Gpam)
3. Palmityl-CoA + LPA(16:0/0:0) => Coenzyme A + PA(16:0/16:0); enzyme: 1-acyl-sn-glycerol-3-phosphate acyltransferase epsilon (Agpat5)
4. Transport: PA(16:0/16:0) [Mitochondrial Outer Membrane] => PA(16:0/16:0) [Mitochondrial Inner Membrane]
5. Cytidine triphosphate + PA(16:0/16:0) => Pyrophosphate + CDP-DG(16:0/16:0); enzyme: Phosphatidate cytidylyltransferase 2 (Cds2); EC 2.7.7.41
6. Glycerol 3-phosphate + CDP-DG(16:0/16:0) => Cytidine monophosphate + PGP(16:0/16:0); enzyme: CDP-diacylglycerol--glycerol-3-phosphate 3-phosphatidyltransferase, mitochondrial (Pgs1); EC 2.7.8.5
7. Water + PGP(16:0/16:0) => PG(16:0/16:0) + Phosphate; enzyme: Phosphatidylglycerophosphatase and protein-tyrosine phosphatase 1 (Ptpmt1)
8. PG(16:0/16:0) + CDP-DG(18:1(11Z)/18:1(11Z)) => Cytidine monophosphate + CL(16:0/16:0/18:1(11Z)/18:1(11Z)); enzyme: Cardiolipin synthase (CMP-forming) (Crls1)

Linked pathways
Glycolysis via Dihydroxyacetone phosphate

Proteins
Glycerol-3-phosphate acyltransferase 1, mitochondrial (Gpam, Q61586); Phosphatidylglycerophosphatase and protein-tyrosine phosphatase 1 (Ptpmt1, Q66GT5); CDP-diacylglycerol--glycerol-3-phosphate 3-phosphatidyltransferase, mitochondrial (Pgs1, Q8BHF7); Phosphatidate cytidylyltransferase 2 (Cds2, Q99L43); 1-acyl-sn-glycerol-3-phosphate acyltransferase epsilon (Agpat5, Q9D1E8); Cardiolipin synthase (CMP-forming) (Crls1, Q80ZM8); Glycerol-3-phosphate dehydrogenase [NAD(+)], cytoplasmic (Gpd1, P13707)

Metabolites
CDP-DG(16:0/16:0); CDP-DG(18:1(11Z)/18:1(11Z)); CL(16:0/16:0/18:1(11Z)/18:1(11Z)); Coenzyme A; Cytidine monophosphate; Cytidine triphosphate; Dihydroxyacetone phosphate; Glycerol 3-phosphate; Hydrogen Ion; LPA(16:0/0:0); NAD; NADH; PA(16:0/16:0); PG(16:0/16:0); PGP(16:0/16:0); Palmityl-CoA; Phosphate; Pyrophosphate; Water

Summary
Cardiolipin (CL) is an important component of the inner mitochondrial membrane where it constitutes about 20% of the total lipid composition. It is essential for the optimal function of numerous enzymes that are involved in mitochondrial energy metabolism (Wikipedia). Cardiolipin biosynthesis occurs mainly in the mitochondria, but there also exists an alternative synthesis route for CDP-diacylglycerol that takes place in the endoplasmic reticulum. This second route may supplement this pathway. All membrane-localized enzymes are coloured dark green in the image. First, dihydroxyacetone phosphate (or glycerone phosphate) from glycolysis is used by the cytosolic enzyme glycerol-3-phosphate dehydrogenase [NAD(+)] to synthesize sn-glycerol 3-phosphate. Second, the mitochondrial outer membrane enzyme glycerol-3-phosphate acyltransferase esterifies an acyl-group to the sn-1 position of sn-glycerol 3-phosphate to form 1-acyl-sn-glycerol 3-phosphate (lysophosphatidic acid or LPA). Third, the enzyme 1-acyl-sn-glycerol-3-phosphate acyltransferase converts LPA into phosphatidic acid (PA or 1,2-diacyl-sn-glycerol 3-phosphate) by esterifying an acyl-group to the sn-2 position of the glycerol backbone. PA is then transferred to the inner mitochondrial membrane to continue cardiolipin synthesis. Fourth, magnesium-dependent phosphatidate cytidylyltransferase catalyzes the conversion of PA into CDP-diacylglycerol. Fifth, CDP-diacylglycerol--glycerol-3-phosphate 3-phosphatidyltransferase synthesizes phosphatidylglycerophosphate (PGP). Sixth, phosphatidylglycerophosphatase and protein-tyrosine phosphatase dephosphorylates PGP to form phosphatidylglycerol (PG). Last, cardiolipin synthase catalyzes the synthesis of cardiolipin by transferring a phosphatidyl group from a second CDP-diacylglycerol to PG. It requires a divalent metal cation cofactor.